One subsystem of AGORA2 Lactobacillus plantarum WCFS1, a genome-scale metabolic model of Lactobacillus plantarum WCFS1, version 2.01: 4 reactions and 4 genes.
Reactions are grouped by the subsystem they have in other AGORA2 strains.

1. Dimethylallyltranstransferase, EC 2.5.1.1
   Dimethylallyl diphosphate + Isopentenyl diphosphate => Geranyl diphosphate + Diphosphate  (cytoplasm)
   Genes: 220668.9.peg.1351

2. Geranyltranstransferase, EC 2.5.1.10
   Geranyl diphosphate + Isopentenyl diphosphate => Farnesyl diphosphate + Diphosphate  (cytoplasm)
   Genes: 220668.9.peg.1351

3. Farnesyltranstransferase, EC 2.5.1.29
   Farnesyl diphosphate + Isopentenyl diphosphate => 2-trans,6-trans,10-trans-geranylgeranyl diphosphate(3-) + Diphosphate  (cytoplasm)
   Genes: (220668.9.peg.900 and 220668.9.peg.901) or 220668.9.peg.958

4. (R)-Mevalonate:NADP+ Oxidoreductase (Coa Acylating), EC 1.1.1.34
   CoA + (R)-mevalonate + 2 NADP+ <=> 2 H+ + Hydroxymethylglutaryl-CoA + 2 NADPH  (cytoplasm)

Genes: 220668.9.peg.1351, 220668.9.peg.900, 220668.9.peg.901, 220668.9.peg.958

Subsystem: Cholesterol metabolism